SRR9222417.asm1 (Gibbons-Lab/2021_microbiome_course_data): Oxidative Phosphorylation
Organism: an organism or community that the file does not name
20 reactions and 23 genes.
The model file names no subsystems; reactions are grouped by the subsystem or pathway that their identifiers have in BiGG, VMH, KEGG or MetaCyc, so a group may be only a fragment of its pathway.

1. ATP synthase (four protons for one ATP) (periplasm) (ATPS4rpp), EC 3.6.3.14
   ADP [cytosol] + 4 H+ [periplasm] + Phosphate [cytosol] ⇌ ATP [cytosol] + H2O [cytosol] + 3 H+ [cytosol]
   Genes: (k141_76_53 and k141_76_54) or (k141_76_53 and k141_76_54 and k141_76_55)

2. Calcium transport via ABC system (CA2abc), EC 3.6.3.8
   ATP [cytosol] + Calcium [extracellular space] + H2O [cytosol] → ADP [cytosol] + Calcium [cytosol] + H+ [cytosol] + Phosphate [cytosol]
   Genes: k141_35_24 or k141_62_111

3. NADH dehydrogenase (ubiquinone-8 & 3 protons) (periplasm) (NADH16pp), EC 1.6.5.3
   4 H+ [cytosol] + Nicotinamide adenine dinucleotide - reduced [cytosol] + Ubiquinone-8 [cytosol] → 3 H+ [periplasm] + Nicotinamide adenine dinucleotide [cytosol] + Ubiquinol-8 [cytosol]
   Genes: k141_0_103

4. NADH dehydrogenase (ubiquinone-8 ) (NADH5)
   H+ + Nicotinamide adenine dinucleotide - reduced + Ubiquinone-8 → Nicotinamide adenine dinucleotide + Ubiquinol-8  (cytosol)
   Genes: k141_0_103 or k141_12_18 or k141_91_176 or (k141_0_103 and k141_78_25)

5. NAD transhydrogenase (NADTRHD), EC 1.6.1.1, 1.6.1.2, 1.6.1.3
   Nicotinamide adenine dinucleotide + Nicotinamide adenine dinucleotide phosphate - reduced → Nicotinamide adenine dinucleotide - reduced + Nicotinamide adenine dinucleotide phosphate  (cytosol)
   Genes: k141_78_25 or k141_83_3

6. Polyphosphate kinase (PPK)
   ATP + Phosphate → ADP + Diphosphate  (cytosol)
   Genes: k141_62_33

7. Polyphosphate kinase (PPK2)
   ATP + Diphosphate → ADP + Inorganic triphosphate  (cytosol)
   Genes: k141_62_33

8. Quinol monooxygenase (Ubiquinol-8) (QMO2)
   2 O2 + Ubiquinol-8 → 2 H+ + 2 Superoxide anion + Ubiquinone-8  (cytosol)

9. NAD(P) transhydrogenase (periplasm) (THD2pp), EC 1.6.1.1
   2 H+ [periplasm] + Nicotinamide adenine dinucleotide - reduced [cytosol] + Nicotinamide adenine dinucleotide phosphate [cytosol] → 2 H+ [cytosol] + Nicotinamide adenine dinucleotide [cytosol] + Nicotinamide adenine dinucleotide phosphate - reduced [cytosol]
   Genes: k141_83_3

10. Thioredoxin reductase (NADPH) (TRDR), EC 1.6.4.5, 1.8.1.9
   H+ + Nicotinamide adenine dinucleotide phosphate - reduced + Oxidized thioredoxin → Nicotinamide adenine dinucleotide phosphate + Reduced thioredoxin  (cytosol)
   Genes: k141_26_72 or k141_4_16 or k141_79_20 or k141_91_169 or k141_92_10 or (k141_4_16 and k141_91_169) or (k141_4_16 and k141_92_10) or (k141_83_3 and k141_91_169) or (k141_16_142 and k141_4_16 and k141_91_169)

11. Cytochrome oxidase bd (menaquinol-8: 2 protons) (periplasm) (CYTBD2pp)
   2 H+ [cytosol] + Menaquinol 8 [cytosol] + 0.5 O2 [cytosol] → H2O [cytosol] + 2 H+ [periplasm] + Menaquinone 8 [cytosol]
   Genes: k141_78_13 and k141_78_14

12. NADH dehydrogenase (menaquinone-8 & 0 protons) (NADH10)
   H+ + Menaquinone 8 + Nicotinamide adenine dinucleotide - reduced → Menaquinol 8 + Nicotinamide adenine dinucleotide  (cytosol)
   Genes: k141_0_103 or k141_91_176 or (k141_0_102 and k141_0_103) or (k141_0_103 and k141_78_25)

13. Nitrate reductase (Menaquinol-8) (NO3R2)
   2 H+ [cytosol] + Menaquinol 8 [cytosol] + Nitrate [cytosol] → H2O [cytosol] + 2 H+ [extracellular space] + Menaquinone 8 [cytosol] + Nitrite [cytosol]
   Genes: k141_78_23

14. NADH dehydrogenase (menaquinone-8 & 3 protons) (periplasm) (NADH17pp), EC 1.6.5.3
   4 H+ [cytosol] + Menaquinone 8 [cytosol] + Nicotinamide adenine dinucleotide - reduced [cytosol] → 3 H+ [periplasm] + Menaquinol 8 [cytosol] + Nicotinamide adenine dinucleotide [cytosol]
   Genes: k141_0_103

15. NADPH Quinone Reductase (Menaquinone-8) (NADPHQR3)
   H+ + Menaquinone 8 + Nicotinamide adenine dinucleotide phosphate - reduced → Menaquinol 8 + Nicotinamide adenine dinucleotide phosphate  (cytosol)
   Genes: k141_0_102

16. Nitrite Reductase (NADH) (NTRIR2x), EC 1.7.1.15, 1.7.1.4
   5 H+ + 3 Nicotinamide adenine dinucleotide - reduced + Nitrite → 2 H2O + 3 Nicotinamide adenine dinucleotide + Ammonium  (cytosol)
   Genes: k141_19_72 or k141_62_53

17. NADH dehydrogenase (demethylmenaquinone-8 & 3 protons) (periplasm) (NADH18pp), EC 1.6.5.3
   2-Demethylmenaquinone 8 [cytosol] + 4 H+ [cytosol] + Nicotinamide adenine dinucleotide - reduced [cytosol] → 2-Demethylmenaquinol 8 [cytosol] + 3 H+ [periplasm] + Nicotinamide adenine dinucleotide [cytosol]
   Genes: k141_0_103

18. Tetrathionate Dehydrogenase Demethylmenaquinol 8 periplasm (TETDHpp2)
   2-Demethylmenaquinol 8 [cytosol] + Tetrathionate [periplasm] → 2-Demethylmenaquinone 8 [cytosol] + 2 H+ [periplasm] + 2 Thiosulfate [periplasm]

19. NADH dehydrogenase (demethylmenaquinone-8 & 0 protons) (NADH9)
   2-Demethylmenaquinone 8 + H+ + Nicotinamide adenine dinucleotide - reduced → 2-Demethylmenaquinol 8 + Nicotinamide adenine dinucleotide  (cytosol)
   Genes: k141_0_103 or k141_91_176 or (k141_0_102 and k141_0_103) or (k141_0_103 and k141_78_25)

20. Thiosulfate Dehydrogenase Demethylmenaquinol 8  periplasm (TSULDHpp2)
   2-Demethylmenaquinol 8 [cytosol] + 2 H+ [periplasm] + Thiosulfate [periplasm] → 2-Demethylmenaquinone 8 [cytosol] + Hydrogen sulfide [periplasm] + 2 H+ [cytosol] + Sulfite [periplasm]

Genes: k141_76_53, k141_76_54, k141_76_55, k141_35_24, k141_62_111, k141_78_13, k141_78_14, k141_0_103, k141_91_176, k141_0_102, k141_78_25, k141_12_18, k141_83_3, k141_78_23, k141_19_72, k141_62_53, k141_62_33, k141_26_72, k141_4_16, k141_79_20, k141_91_169, k141_92_10, k141_16_142